Histidine metabolism in Branchiibius sp. NY16-3462-2
Subsystem of 1807500.0 (lanl/friendlyNets), a genome-scale metabolic model of Branchiibius sp. NY16-3462-2. It holds 16 reactions and 23 genes.
The model file names no subsystems; reactions are grouped by the subsystem or pathway that their identifiers have in BiGG, VMH, KEGG or MetaCyc, so a group may be only a fragment of its pathway.

reaction | equation | compartment | EC | gene rule | PMID
5-Amino-2-oxopentanoate:2-oxoglutarate aminotransferase | L-histidinol-phosphate + 2-Oxoglutarate <-> imidazole acetol-phosphate + L-Glutamate | cytosol | 2.6.1.9 | KYH45247.1 and KYH43640.1 | -
N-Formyl-L-glutamate amidohydrolase | H2O + N-Formyl-L-glutamate <-> L-Glutamate + Formate | cytosol | 3.5.1.68 | KYH45309.1 or KYH43398.1 | -
1-(5-phospho-D-ribosyl)-ATP:diphosphate phospho-alpha-D-ribosyl-transferase | ATP + PRPP -> Phosphoribosyl-ATP + PPi + H+ | cytosol | 2.4.2.17 | KYH44316.1 | -
Phosphoribosyl-ATP pyrophosphohydrolase | H2O + Phosphoribosyl-ATP -> PPi + 2 H+ + Phosphoribosyl-AMP | cytosol | 3.6.1.31 | KYH44315.1 | -
1-(5-phospho-D-ribosyl)-AMP 1,6-hydrolase | Phosphoribosyl-AMP + H2O <-> phosphoribosylformiminoaicar-phosphate | cytosol | 3.5.4.19 | KYH44321.1 | -
N-(5'-Phospho-D-ribosylformimino)-5-amino-1- (5''-phospho-D-ribosyl)-4-imidazolecarboxamide ketol-isomerase | H+ + phosphoribosylformiminoaicar-phosphate <-> phosphoribulosylformimino-AICAR-phosphate | cytosol | 5.3.1.16 | KYH43637.1 | -
Imidazole-glycerol-3-phosphate synthase | L-Glutamine + phosphoribulosylformimino-AICAR-phosphate -> D-erythro-imidazol-glycerol-phosphate + L-Glutamate + 2 H+ + AICAR | cytosol | 2.4.2.-, 4.1.3.-, 4.3.2.10 | KYH44319.1 or KYH43638.1 | -
D-erythro-1-(Imidazol-4-yl)glycerol 3-phosphate hydro-lyase | D-erythro-imidazol-glycerol-phosphate -> H2O + imidazole acetol-phosphate | cytosol | 4.2.1.19 | KYH43839.1 | -
L-Histidinol-phosphate phosphohydrolase | H2O + L-histidinol-phosphate -> L-Histidinol + Phosphate | cytosol | 3.1.3.15 | KYH45896.1 | -
L-Histidinol:NAD+ oxidoreductase | NAD + L-Histidinol <-> L-Histidinal + NADH + H+ | cytosol | 1.1.1.23 | KYH43641.1 | -
L-Histidinal:NAD+ oxidoreductase | H2O + NAD + L-Histidinal -> NADH + 2 H+ + L-Histidine | cytosol | 1.1.1.23 | KYH43641.1 | -
L-histidine ammonia-lyase (urocanate-forming) | L-Histidine -> Urocanate + NH3 | cytosol | 4.3.1.3 | KYH43775.1 or KYH43396.1 | -
4,5-Dihydro-4-oxo-5-imidazolepropanoate hydro-lyase | H+ + 4-Imidazolone-5-propanoate <-> H2O + Urocanate | cytosol | 4.2.1.49 | KYH43397.1 | -
4-imidazolone-5-propanoate amidohydrolase | 4-Imidazolone-5-propanoate + H2O + H+ -> N-Formimino-L-glutamate | cytosol | 3.5.2.7 | KYH43400.1 | -
N-Formimino-L-glutamate iminohydrolase | N-Formimino-L-glutamate + H2O <-> N-Formyl-L-glutamate + NH3 | cytosol | 3.5.3.13 | KYH43399.1 | -
Imidazole acetaldehyde:NAD+ oxidoreductase | Imidazole acetaldehyde + H2O + NAD -> 4-Imidazoleacetate + NADH + 2 H+ | cytosol | 1.2.1.3 | KYH45209.1 or KYH45362.1 or KYH44853.1 or KYH44336.1 or KYH45217.1 | -

Genes: KYH45247.1, KYH43640.1, KYH43775.1, KYH43396.1, KYH43399.1, KYH44316.1, KYH45896.1, KYH43641.1, KYH45309.1, KYH43398.1, KYH44321.1, KYH43637.1, KYH43400.1, KYH44319.1, KYH43638.1, KYH45209.1, KYH45362.1, KYH44853.1, KYH44336.1, KYH45217.1, KYH44315.1, KYH43397.1, KYH43839.1